# Histidine metabolism - Pseudoalteromonas sp. KAN5
KEGG pathway pska00340
Organism: Pseudoalteromonas sp. KAN5 (Prokaryotes > Bacteria > other Gammaproteobacteria > Pseudoalteromonas)
Genes are placed on KEGG's reference pathway by orthology. The organism may not use every step.
Only part of this genome's gene assignments is listed here.
Class: Metabolism > Amino acid metabolism

Histidine degradation, histidine => N-formiminoglutamate => glutamate (module M00045, complete in this genome):
Step 1: L-Histidine => Urocanate. L-Histidine <=> Urocanate + Ammonia (R01168, EC 4.3.1.3). Catalysed by histidine ammonia-lyase: hutH (KAN5_32010).
Step 2: Urocanate => 4-Imidazolone-5-propanoate. 4-Imidazolone-5-propanoate <=> Urocanate + H2O (R02914, EC 4.2.1.49). Catalysed by urocanate hydratase: hutU (KAN5_32020).
Step 3: 4-Imidazolone-5-propanoate => N-Formimino-L-glutamate. 4-Imidazolone-5-propanoate + H2O <=> N-Formimino-L-glutamate (R02288, EC 3.5.2.7). Catalysed by imidazolonepropionase: hutI (KAN5_32040).
Step 4: N-Formimino-L-glutamate => N-Formyl-L-glutamate. Reaction R02286.
Step 5: N-Formyl-L-glutamate => L-Glutamate. Reaction R00525.
  Alternative to steps 4-5: N-Formimino-L-glutamate => L-Glutamate. N-Formimino-L-glutamate + H2O <=> L-Glutamate + Formamide (R02285, EC 3.5.3.8). Catalysed by formiminoglutamase: hutG (KAN5_32060).

Further reactions:
  L-Glutamate + L-Cysteine => gamma-L-Glutamyl-L-cysteine. ATP + L-Glutamate + L-Cysteine <=> ADP + Orthophosphate + gamma-L-Glutamyl-L-cysteine (R00894, EC 6.3.2.2). Catalysed by glutamate---cysteine ligase: gshA (KAN5_04730).
  L-Histidine => Hercynine. L-Histidine + 3 S-Adenosyl-L-methionine + H+ <=> Hercynine + 3 S-Adenosyl-L-homocysteine (R01169, EC 2.1.1.44). Catalysed by L-histidine Nalpha-methyltransferase: KAN5_12250.

Modules complete in this genome:
  Histidine degradation, histidine => N-formiminoglutamate => glutamate (M00045)
